Pathway: Arginine biosynthesis - Pseudomonas sp. MT-1
KEGG pathway psmt00220
Organism: Pseudomonas sp. MT-1 (Prokaryotes > Bacteria > other Gammaproteobacteria > Pseudomonas)
Derived from the reference map by orthology, which does not show that the pathway is active here.
Class: Metabolism > Amino acid metabolism

## Ornithine biosynthesis, glutamate => ornithine (module M00028, complete in this genome)
1. L-Glutamate => N-Acetyl-L-glutamate. Acetyl-CoA + L-Glutamate <=> CoA + N-Acetyl-L-glutamate (R00259, EC 2.3.1.1). Catalysed by glutamate N-acetyltransferase / amino-acid N-acetyltransferase: MT1_1397; amino-acid N-acetyltransferase: MT1_0535.
2. N-Acetyl-L-glutamate => N-Acetyl-L-glutamate 5-phosphate. ATP + N-Acetyl-L-glutamate <=> ADP + N-Acetyl-L-glutamate 5-phosphate (R02649, EC 2.7.2.8). Catalysed by acetylglutamate kinase: MT1_4368.
3. N-Acetyl-L-glutamate 5-phosphate => N-Acetyl-L-glutamate 5-semialdehyde. N-Acetyl-L-glutamate 5-semialdehyde + Orthophosphate + NADP+ <=> N-Acetyl-L-glutamate 5-phosphate + NADPH + H+ (R03443, EC 1.2.1.38). Catalysed by N-acetyl-gamma-glutamyl-phosphate reductase: MT1_4151.
4. N-Acetyl-L-glutamate 5-semialdehyde => N-Acetylornithine. N-Acetylornithine + 2-Oxoglutarate <=> N-Acetyl-L-glutamate 5-semialdehyde + L-Glutamate (R02283, EC 2.6.1.11). Catalysed by acetylornithine/N-succinyldiaminopimelate aminotransferase: MT1_2280.
5. N-Acetylornithine => L-Ornithine. N-Acetylornithine + H2O <=> Acetate + L-Ornithine (R00669, EC 3.5.1.16). Catalysed by acetylornithine deacetylase: MT1_0534. Alternatively: N-Acetylornithine + L-Glutamate <=> L-Ornithine + N-Acetyl-L-glutamate (R02282, EC 2.3.1.35). Catalysed by glutamate N-acetyltransferase / amino-acid N-acetyltransferase: MT1_1397.

## Arginine biosynthesis, ornithine => arginine (module M00844, complete in this genome)
1. Carbamoyl phosphate + L-Ornithine => L-Citrulline. Carbamoyl phosphate + L-Ornithine <=> Orthophosphate + L-Citrulline (R01398, EC 2.1.3.3). Catalysed by ornithine carbamoyltransferase: MT1_0739, MT1_1599.
2. L-Citrulline + L-Aspartate => N-(L-Arginino)succinate. ATP + L-Citrulline + L-Aspartate <=> AMP + Diphosphate + N-(L-Arginino)succinate (R01954, EC 6.3.4.5). Catalysed by argininosuccinate synthase: MT1_3541.
3. N-(L-Arginino)succinate => L-Arginine + Fumarate. N-(L-Arginino)succinate <=> Fumarate + L-Arginine (R01086, EC 4.3.2.1). Catalysed by argininosuccinate lyase: MT1_4265.

## Ornithine-ammonia cycle (module M00978, partly present)
1. Ammonia => L-Glutamine. ATP + L-Glutamate + Ammonia <=> ADP + Orthophosphate + L-Glutamine (R00253, EC 6.3.1.2). Catalysed by glutamine synthetase: MT1_0031, MT1_0468, MT1_0470, MT1_2292.
2. L-Glutamine => Carbamoyl phosphate. 2 ATP + L-Glutamine + HCO3- + H2O <=> 2 ADP + Orthophosphate + L-Glutamate + Carbamoyl phosphate (R00575, EC 6.3.5.5). Catalysed by carbamoyl-phosphate synthase large subunit: MT1_3702; carbamoyl-phosphate synthase small subunit: MT1_3703.
3. Carbamoyl phosphate => L-Citrulline. Reaction R01398 (MT1_0739, MT1_1599), as in step 1 of module M00844.
4. L-Citrulline => N-(L-Arginino)succinate. Reaction R01954 (MT1_3541), as in step 2 of module M00844.
5. N-(L-Arginino)succinate => L-Arginine. Reaction R01086 (MT1_4265), as in step 3 of module M00844.
6. L-Arginine => CO2 + Ammonia. Reaction R13308. No gene is listed for this step.

## Further reactions
  N-Acetyl-L-citrulline => L-Citrulline. N-Acetyl-L-citrulline + H2O <=> Acetate + L-Citrulline (R09107, EC 3.5.1.16). Catalysed by acetylornithine deacetylase: MT1_0534.
  L-Glutamate <=> Ammonia. L-Glutamate + NAD+ + H2O <=> 2-Oxoglutarate + Ammonia + NADH + H+ (R00243, EC 1.4.1.2). Catalysed by glutamate dehydrogenase: MT1_1987.
  Ammonia <=> Carbamoyl phosphate. ATP + Ammonia + HCO3- <=> ADP + Carbamoyl phosphate + H2O (R00150, EC 2.7.2.2). Catalysed by carbamate kinase: MT1_0738.
  L-Arginine <=> L-Citrulline. L-Arginine + H2O <=> L-Citrulline + Ammonia (R00552, EC 3.5.3.6). Catalysed by arginine deiminase: MT1_0740.
  L-Glutamine => Ammonia. L-Glutamine + H2O <=> L-Glutamate + Ammonia (R00256, EC 3.5.1.2, 6.3.5.5). Catalysed by glutaminase: MT1_0064; carbamoyl-phosphate synthase large subunit: MT1_3702; carbamoyl-phosphate synthase small subunit: MT1_3703.
  Urea <=> Urea-1-carboxylate. ATP + Urea + HCO3- <=> ADP + Orthophosphate + Urea-1-carboxylate (R00774, EC 6.3.4.6). Catalysed by urea/guanidine carboxylase: MT1_2315.
  Urea-1-carboxylate => CO2. Urea-1-carboxylate + H2O <=> 2 CO2 + 2 Ammonia (R00005, EC 3.5.1.54). Catalysed by allophanate hydrolase: MT1_2314.
  Urea => Ammonia + HCO3-. Urea + 2 H2O <=> HCO3- + 2 Ammonia (R13420, EC 3.5.1.5). Catalysed by urease subunit alpha: MT1_0992; urease subunit beta: MT1_0993; urease subunit gamma: MT1_0996.
  2-Oxoglutarate => L-Glutamate. L-Alanine + 2-Oxoglutarate <=> Pyruvate + L-Glutamate (R00258, EC 2.6.1.2). Catalysed by alanine-synthesizing transaminase: MT1_1827.
  2-Oxoglutarate => L-Glutamate. L-Aspartate + 2-Oxoglutarate <=> Oxaloacetate + L-Glutamate (R00355, EC 2.6.1.1). Catalysed by aspartate aminotransferase: MT1_3938.

## Modules complete in this genome
  Ornithine biosynthesis, glutamate => ornithine (M00028)
  Arginine biosynthesis, ornithine => arginine (M00844)
